One subsystem of LPL_RA3 (Devlin-Moyer/macaw), a genome-scale metabolic model of Lactiplantibacillus plantarum WCFS1: 5 reactions and 4 genes.

- Oxygen + 2 Bilirubin <=> 2 H2O + 2 Biliverdin in the system. Bilirubin:oxygen oxidoreductase (EC 1.3.3.5), encoded by lp_0355.
- ATP + L-Glutamate + tRNA(Glu) <=> Diphosphate + AMP + L-Glutamyl-tRNA(Glu) in the system. L-glutamate:tRNA(Glu) ligase (AMP-forming) (EC 6.1.1.17, 6.1.1.24), encoded by lp_0609.
- 2 H+ + Fe-coproporphyrin III <=> Coproporphyrin III + Fe2+ in the system. Fe-coproporphyrin-III ferro-lyase (coproporphyrin-III-forming) (EC 4.99.1.9), encoded by lp_1296.
- Protoporphyrin + Fe2+ <=> Heme + 2 H+ in the system. protoheme ferro-lyase (protoporphyrin-forming) (EC 4.99.1.1), encoded by lp_1296.
- 4 Oxygen + 5 Reduced acceptor + Heme => 4 H2O + 5 Acceptor + Formaldehyde + Fe2+ + 5-Oxo-delta-bilirubin in the system. protoheme,hydrogen-donor:oxygen oxidoreductase (delta-methene-oxidizing, hydroxylating) (EC 1.14.99.48), encoded by lp_3104.

Genes: lp_1296, lp_0355, lp_0609, lp_3104

Subsystem: Porphyrin and chlorophyll metabolism